One subsystem of AGORA2 Acinetobacter baumannii OIFC338, a genome-scale metabolic model of Acinetobacter baumannii OIFC338, version 2.01: 21 reactions and 23 genes.

- FADH2 + Ubiquinone-8 <-> FAD + Ubiquinol-8 in the cytosol. succinate dehyrdogenase (EC 1.3.99.1), encoded by (ACIN7338_RS07680 and ACIN7338_RS07675) or ACIN7338_RS07665 or ACIN7338_RS07670.
- 3-Carboxy-1-hydroxypropyl-ThPP + lipoamide <-> S-Succinyldihydrolipoamide + Thiamine diphosphate in the cytosol. 3-Carboxy-1-hydroxypropyl-ThPP:lipoamide (EC 1.2.4.2), encoded by 903934.3.496_11.peg or 903934.3.497_12.peg or 903934.3.498_13.peg.
- 2-Oxoglutarate + H+ + Thiamine diphosphate -> 3-Carboxy-1-hydroxypropyl-ThPP + CO2 in the cytosol. 2-oxoglutarate dehydrogenase (EC 1.2.4.2), encoded by 903934.3.496_11.peg or 903934.3.497_12.peg or 903934.3.498_13.peg.
- Citrate <-> cis-Aconitate + H2O in the cytosol. aconitase (half-reaction A, Citrate hydro-lyase) (EC 4.2.1.3), encoded by ACIN7338_RS19425 or (ACIN7338_RS08625 and ACIN7338_RS19425).
- cis-Aconitate + H2O <-> Isocitrate in the cytosol. aconitase (half-reaction B, Isocitrate hydro-lyase) (EC 4.2.1.3), encoded by ACIN7338_RS19425 or (ACIN7338_RS08625 and ACIN7338_RS19425).
- Isocitrate + NADP+ -> 2-Oxoglutarate + CO2 + NADPH in the cytosol. Isocitrate Dehydrogenase (NADP) (EC 1.1.1.42), encoded by 903934.3.3741_7.peg or 903934.3.3743_10.peg or 903934.3.3743_10.peg.
- Isocitrate -> glyoxylate + Succinate in the cytosol. Isocitrate lyase (EC 4.1.3.1), encoded by 903934.3.1263_41.peg.
- FAD + Succinate -> FADH2 + Fumarate in the cytosol. succinate dehydrogenase, no gene assigned.
- Fumarate + Ubiquinol-8 -> Ubiquinone-8 + Succinate in the cytosol. fumarate reductase (EC 1.3.99.1), no gene assigned.
- Ubiquinone-8 + Succinate -> Fumarate + Ubiquinol-8 in the cytosol. succinate dehydrogenase (irreversible) (EC 1.3.5.2), encoded by 903934.3.491_29.peg or 903934.3.492_33.peg.
- Fumarate + H2O <-> L-malate in the cytosol. Fumarase (EC 4.2.1.2), encoded by 903934.3.2696_36.peg or 903934.3.758_34.peg.
- FAD + L-malate -> FADH2 + Oxaloacetate in the cytosol. (S)-Malate:FAD oxidoreductase, irreversible, encoded by ACIN7338_RS11055.
- Acetyl-CoA + H2O + Oxaloacetate -> Citrate + CoA + H+ in the cytosol. citrate synthase (EC 2.3.3.1, 2.3.3.16, 2.3.3.3), no gene assigned.
- Citrate + CoA + H+ <-> Acetyl-CoA + H2O + Oxaloacetate in the cytosol. Oxaloacetate synthase, reversible (EC 2.3.3.1, 2.3.3.3, 4.1.3.7), encoded by 903934.3.490.peg.
- L-malate + NAD+ <-> H+ + NADH + Oxaloacetate in the cytosol. Malate Dehydrogenase (EC 1.1.1.299, 1.1.1.37), encoded by 903934.3.196_38.peg.
- L-malate + Ubiquinone-8 -> Oxaloacetate + Ubiquinol-8 in the cytosol. Malate dehydrogenase (ubiquinone 8 as acceptor) (EC 1.1.5.4), encoded by 903934.3.1177_40.peg.
- L-malate + Menaquinone 8 -> Menaquinol 8 + Oxaloacetate in the cytosol. Malate dehydrogenase (menaquinone 8 as acceptor) (EC 1.1.5.4), encoded by 903934.3.1177_40.peg.
- L-malate + NAD+ -> CO2 + NADH + Pyruvate in the cytosol. malic enzyme (NAD) (EC 1.1.1.38), encoded by ACIN7338_RS08095.
- Menaquinone 8 + Succinate -> Fumarate + Menaquinol 8 in the cytosol. succinate dehydrogenase (irreversible) (menaquinone8), encoded by 903934.3.491_29.peg or 903934.3.492_33.peg.
- ATP + CoA + Succinate <-> ADP + phosphate + Succinyl-CoA in the cytosol. succinyl-CoA synthetase (ADP-forming) (EC 6.2.1.5), encoded by 903934.3.499_21.peg or 903934.3.500_20.peg.
- dihydrolipoamide + Succinyl-CoA -> S-Succinyldihydrolipoamide + CoA in the cytosol. succinyl-CoA:enzyme N6-(dihydrolipoyl)lysine S-succinyltransferase, irreversible, encoded by 903934.3.496_11.peg or 903934.3.497_12.peg or 903934.3.498_13.peg.

Subsystem: Citric acid cycle